Monobactam biosynthesis - Cupriavidus necator NH9
KEGG pathway cuh00261
Organism: Cupriavidus necator NH9 (Prokaryotes > Bacteria > Betaproteobacteria > Cupriavidus)
The steps and any description are KEGG's general ones. This genome's genes are matched to them by orthology.
Class: Metabolism > Biosynthesis of other secondary metabolites

Monobactams are beta-lactam antibiotics containing a monocyclic beta-lactam nucleus, which is structurally different from penicillin and cephalosporin core structures with another fused ring. This diagram shows biosynthesis of nocardicin A, a naturally occurring monobactam, via the pentapeptide formed by condensation of L-4-hydroxyphenylglycine (L-pHPG), L-arginine and L-serine. Other naturally occurring monobactams are also shown but the biosynthetic pathway is not yet fully characterized. Sulfazecin and other 3-aminomonobactamic acid derivatives are derived from serine or threonine, and tabtoxinine-beta-lactam is a phytotoxin. Aztreonam, a synthetic monobactam originally isolated as SQ 26,180 from Chromobacterium violaceum, is the first clinically used monobactam.

Reactions:
* L-Aspartate => 4-Phospho-L-aspartate. ATP + L-Aspartate <=> ADP + 4-Phospho-L-aspartate (R00480, EC 2.7.2.4). Catalysed by aspartate kinase: BJN34_06425.
* Sulfate => Adenylyl sulfate. ATP + Sulfate <=> Diphosphate + Adenylyl sulfate (R00529, EC 2.7.7.4). Catalysed by sulfate adenylyltransferase subunit 1: BJN34_16010; sulfate adenylyltransferase subunit 2: BJN34_16015.
* Pyruvate + L-Aspartate 4-semialdehyde => (2S,4S)-4-Hydroxy-2,3,4,5-tetrahydrodipicolinate. L-Aspartate 4-semialdehyde + Pyruvate <=> (2S,4S)-4-Hydroxy-2,3,4,5-tetrahydrodipicolinate + H2O (R10147, EC 4.3.3.7). Catalysed by 4-hydroxy-tetrahydrodipicolinate synthase: BJN34_06325, BJN34_17085, BJN34_17120.
* (2S,4S)-4-Hydroxy-2,3,4,5-tetrahydrodipicolinate => 2,3,4,5-Tetrahydrodipicolinate. 2,3,4,5-Tetrahydrodipicolinate + NAD+ + H2O <=> (2S,4S)-4-Hydroxy-2,3,4,5-tetrahydrodipicolinate + NADH + H+ (R04198, EC 1.17.1.8). Catalysed by 4-hydroxy-tetrahydrodipicolinate reductase: BJN34_16750, BJN34_17930.
* (2S,4S)-4-Hydroxy-2,3,4,5-tetrahydrodipicolinate => 2,3,4,5-Tetrahydrodipicolinate. 2,3,4,5-Tetrahydrodipicolinate + NADP+ + H2O <=> (2S,4S)-4-Hydroxy-2,3,4,5-tetrahydrodipicolinate + NADPH + H+ (R04199, EC 1.17.1.8). Catalysed by 4-hydroxy-tetrahydrodipicolinate reductase: BJN34_16750, BJN34_17930.

Other genes on the map:
* BJN34_14025: aspartate-semialdehyde dehydrogenase [K00133; EC 1.2.1.11]
